Organism: Homo sapiens
Category: Metabolic

## Description
A triglyceride (TG, triacylglycerol, TAG, or triacylglyceride) is an ester derived from glycerol and three fatty acids. Triglycerides are the main constituents of body fat in humans and other animals, as well as vegetable fat. They are also present in the blood to enable the bidirectional transference of adipose fat and blood glucose from the liver, and are a major component of human skin oils. (Wikipedia) De novo biosynthesis of triglycerides is also known as the phosphatidic acid pathway, and it is mainly associated with the liver and adipose tissue. All membrane-localized enzymes are coloured dark green in the image. First, dihydroxyacetone phosphate (or glycerone phosphate) from glycolysis is used by the cytosolic enzyme glycerol-3-phosphate dehydrogenase [NAD(+)] to synthesize sn-glycerol 3-phosphate. Second, the mitochondrial outer membrane enzyme glycerol-3-phosphate acyltransferase esterifies an acyl-group to the sn-1 position of sn-glycerol 3-phosphate to form 1-acyl-sn-glycerol 3-phosphate (lysophosphatidic acid or LPA). The next three steps are localized to the endoplasmic reticulum membrane. The enzyme 1-acyl-sn-glycerol-3-phosphate acyltransferase converts LPA into phosphatidic acid (1,2-diacyl-sn-glycerol 3-phosphate) by esterifying an acyl-group to the sn-2 position of the glycerol backbone. Next, magnesium-dependent phosphatidate phosphatase catalyzes the conversion of phosphatidic acid into diacylglycerol. Last, the enzyme diacylglycerol O-acyltransferase synthesizes triacylglycerol from diacylglycerol and a fatty acyl-CoA.

## Reactions
1. NADH + Dihydroxyacetone phosphate + Hydrogen Ion => NAD + Glycerol 3-phosphate; catalysed by Glycerol-3-phosphate dehydrogenase [NAD(+)], cytoplasmic (GPD1)
2. Eicosadienoyl-CoA + Glycerol 3-phosphate => Coenzyme A + LPA(20:2(11Z,14Z)/0:0); catalysed by Glycerol-3-phosphate acyltransferase 1, mitochondrial (GPAM)
3. gamma-Linolenoyl-CoA + LPA(20:2(11Z,14Z)/0:0) => Coenzyme A + PA(20:2(11Z,14Z)/18:3(6Z,9Z,12Z)); catalysed by 1-acyl-sn-glycerol-3-phosphate acyltransferase alpha (AGPAT1)
4. Water + PA(20:2(11Z,14Z)/18:3(6Z,9Z,12Z)) => DG(20:2(11Z,14Z)/18:3(6Z,9Z,12Z)/0:0) + Phosphate; catalysed by Phosphatidate phosphatase LPIN1 (LPIN1)
5. DG(20:2(11Z,14Z)/18:3(6Z,9Z,12Z)/0:0) + Arachidonyl-CoA => Coenzyme A + TG(20:2(11Z,14Z)/18:3(6Z,9Z,12Z)/20:4(5Z,8Z,11Z,14Z)); catalysed by Diacylglycerol O-acyltransferase 1 (DGAT1)

## Linked pathways
Glycolysis via Dihydroxyacetone phosphate

## Proteins
Glycerol-3-phosphate acyltransferase 1, mitochondrial (GPAM, Q9HCL2); Glycerol-3-phosphate dehydrogenase [NAD(+)], cytoplasmic (GPD1, P21695); 1-acyl-sn-glycerol-3-phosphate acyltransferase alpha (AGPAT1, Q99943); Diacylglycerol O-acyltransferase 1 (DGAT1, O75907); Phosphatidate phosphatase LPIN1 (LPIN1, Q14693)

## Metabolites
Arachidonyl-CoA; Coenzyme A; DG(20:2(11Z,14Z)/18:3(6Z,9Z,12Z)/0:0); Dihydroxyacetone phosphate; Eicosadienoyl-CoA; Glycerol 3-phosphate; Hydrogen Ion; LPA(20:2(11Z,14Z)/0:0); NAD; NADH; PA(20:2(11Z,14Z)/18:3(6Z,9Z,12Z)); Phosphate; TG(20:2(11Z,14Z)/18:3(6Z,9Z,12Z)/20:4(5Z,8Z,11Z,14Z)); Water; gamma-Linolenoyl-CoA

## References
PMID 18238778, PMID 21873652, PMID 16214399, PMID 8944226, PMID 24549054, PMID 7772607, PMID 14702039, PMID 17974005

Pathway: De Novo Triacylglycerol Biosynthesis TG(20:2(11Z,14Z)/18:3(6Z,9Z,12Z)/20:4(5Z,8Z,11Z,14Z)) (SMP0034620, PW035522)